One subsystem of GCA_000297775.1 (dienerlab/2026_strain_course), a genome-scale metabolic model of an organism or community that the file does not name: 57 reactions and 6 genes.

reaction | equation | compartment | EC | gene rule | PMID
2,5-dioxopentanoate:NADP+ 5-oxidoreductase | H2O + NADP + 2,5-Dioxopentanoate <=> 2 H+ + NADPH + 2-Oxoglutarate | cytosol | 1.2.1.3 | JH815515_1_68 or JH815516_1_188 | -
Acetaldehyde:NAD+ oxidoreductase | H2O + NAD + Acetaldehyde => 2 H+ + NADH + Acetate | cytosol | 1.2.1.3 | JH815515_1_68 or JH815516_1_188 | -
3-aminopropanal:NAD+ oxidoreductase | 2 H+ + NADH + beta-Alanine <=> H2O + NAD + 3-Aminopropanal | cytosol | 1.2.1.3 | JH815515_1_68 or JH815516_1_188 | -
Butanoate:CoA ligase (AMP-forming) | ATP + CoA + Butyrate => PPi + H+ + AMP + Butyryl-CoA | cytosol | 6.2.1.2, 6.2.1.3 | JH815513_1_61 or JH815513_1_62 or JH815514_1_201 or JH815514_1_47 | -
Palmitate:CoA ligase (AMP-forming) | ATP + CoA + Palmitate => PPi + H+ + AMP + Palmitoyl-CoA | cytosol | 6.2.1.2, 6.2.1.3 | JH815513_1_61 or JH815513_1_62 or JH815514_1_201 or JH815514_1_47 | -
D-Glyceraldehyde:NAD+ oxidoreductase | H2O + NAD + D-Glyceraldehyde => 2 H+ + NADH + Glycerate | cytosol | 1.2.1.3 | JH815515_1_68 or JH815516_1_188 | -
4-Aminobutyraldehyde:NAD+ oxidoreductase | H2O + NADP + 4-Aminobutanal => 2 H+ + NADPH + GABA | cytosol | 1.2.1.3 | JH815515_1_68 or JH815516_1_188 | -
4-aminobutanal:NAD+ 1-oxidoreductase | H2O + NAD + 4-Aminobutanal => 2 H+ + NADH + GABA | cytosol | 1.2.1.3 | JH815515_1_68 or JH815516_1_188 | -
Indole-3-acetaldehyde:NAD+ oxidoreductase | H2O + NAD + Indoleacetaldehyde <=> 2 H+ + NADH + Indoleacetate | cytosol | 1.2.1.3 | JH815515_1_68 or JH815516_1_188 | -
2-Propyn-1-al:NAD+ oxidoreductase | H2O + NAD + 2-Propyn-1-al <=> 2 H+ + NADH + Propynoate | cytosol | 1.2.1.3 | JH815515_1_68 or JH815516_1_188 | -
D-Glucuronolactone:NAD+ oxidoreductase | 2 H2O + NAD + Glucurone => 3 H+ + NADH + D-Glucarate | cytosol | 1.2.1.3 | JH815515_1_68 or JH815516_1_188 | -
4-Trimethylammoniobutanal:NAD+ 1-oxidoreductase | H2O + NAD + 4-Trimethylammoniobutanal <=> 2 H+ + NADH + gamma-butyrobetaine | cytosol | 1.2.1.3 | JH815515_1_68 or JH815516_1_188 | -
3,4-Dihydroxyphenylacetaldehyde:NAD+ oxidoreductase | H2O + NAD + Protocatechuatealdehyde <=> 2 H+ + NADH + Homoprotocatechuate | cytosol | 1.2.1.3 | JH815515_1_68 or JH815516_1_188 | -
(S)-Methylmalonate semialdehyde:NAD+ oxidoreductase | H2O + NAD + 3-Oxo-2-methylpropanoate <=> 2 H+ + NADH + Methylmalonate | cytosol | 1.2.1.3 | JH815515_1_68 or JH815516_1_188 | -
Imidazole acetaldehyde:NAD+ oxidoreductase | H2O + NAD + Imidazole acetaldehyde <=> 2 H+ + NADH + 4-Imidazoleacetate | cytosol | 1.2.1.3 | JH815515_1_68 or JH815516_1_188 | -
3alpha,7alpha-Dihydroxy-5beta-cholestan-26-al:NAD+ oxidoreductase | H2O + NAD + 3alpha,7alpha-Dihydroxy-5beta-cholestan-26-al <=> 2 H+ + NADH + 3alpha,7alpha-Dihydroxy-5beta-cholestanate | cytosol | 1.2.1.3 | JH815515_1_68 or JH815516_1_188 | -
3,4-Dihydroxymandelaldehyde:NAD+ oxidoreductase | H2O + NAD + 3,4-Dihydroxymandelaldehyde <=> 2 H+ + NADH + Dihydroxymandelic acid | cytosol | 1.2.1.3 | JH815515_1_68 or JH815516_1_188 | -
3-Methoxy-4-hydroxyphenylglycolaldehyde:NAD+ oxidoreductase | H2O + NAD + 3-Methoxy-4-hydroxyphenylglycolaldehyde <=> 2 H+ + NADH + Vanillylmandelic acid | cytosol | 1.2.1.3 | JH815515_1_68 or JH815516_1_188 | -
5-Hydroxyindoleacetaldehyde:NAD+ oxidoreductase | H2O + NAD + 5-Hydroxyindoleacetaldehyde <=> 2 H+ + NADH + 5-Hydroxyindoleacetate | cytosol | 1.2.1.3 | JH815515_1_68 or JH815516_1_188 | -
N4-Acetylaminobutanal:NAD+ oxidoreductase | H2O + NAD + N4-Acetylaminobutanal <=> 2 H+ + NADH + 4-Acetamidobutanoate | cytosol | 1.2.1.3 | JH815515_1_68 or JH815516_1_188 | -
Chloroacetaldehyde:NAD+ oxidoreductase | H2O + NAD + 2-Chloroethanal <=> 2 H+ + NADH + Chloroacetic acid | cytosol | 1.2.1.3 | JH815515_1_68 or JH815516_1_188 | -
Aldehyde:NAD+ oxidoreductase | H2O + NAD + Perillaldehyde <=> 2 H+ + NADH + Perillic acid | cytosol | 1.2.1.3 | JH815515_1_68 or JH815516_1_188 | -
FACOAL140(ISO) | ATP + CoA + fa1 => PPi + AMP + fa1coa | cytosol | 6.2.1.2, 6.2.1.3 | JH815513_1_61 or JH815513_1_62 or JH815514_1_201 or JH815514_1_47 | -
FACOAL150(anteiso) | ATP + CoA + fa4 => PPi + AMP + fa4coa | cytosol | 6.2.1.2, 6.2.1.3 | JH815513_1_61 or JH815513_1_62 or JH815514_1_201 or JH815514_1_47 | -
FACOAL150(ISO) | ATP + CoA + fa3 => PPi + AMP + fa3coa | cytosol | 6.2.1.2, 6.2.1.3 | JH815513_1_61 or JH815513_1_62 or JH815514_1_201 or JH815514_1_47 | -
FACOAL160(ISO) | ATP + CoA + fa6 => PPi + AMP + fa6coa | cytosol | 6.2.1.2, 6.2.1.3 | JH815513_1_61 or JH815513_1_62 or JH815514_1_201 or JH815514_1_47 | -
FACOAL170(anteiso) | ATP + CoA + fa12 => PPi + AMP + fa12coa | cytosol | 6.2.1.2, 6.2.1.3 | JH815513_1_61 or JH815513_1_62 or JH815514_1_201 or JH815514_1_47 | -
FACOAL170(ISO) | ATP + CoA + fa11 => PPi + AMP + fa11coa | cytosol | 6.2.1.2, 6.2.1.3 | JH815513_1_61 or JH815513_1_62 or JH815514_1_201 or JH815514_1_47 | -
acyl-coenzyme A ligase | ATP + CoA + Myristic acid => PPi + H+ + AMP + Myristoyl-CoA | cytosol | 6.2.1.2, 6.2.1.3 | JH815513_1_61 or JH815513_1_62 or JH815514_1_201 or JH815514_1_47 | -
fatty-acid-CoA ligase (decanoate transport via vectoral Co-A coupling) | ATP [cytosol] + CoA [cytosol] + H+ [extracellular space] + Decanoate [extracellular space] => PPi [cytosol] + 2 H+ [cytosol] + AMP [cytosol] + Decanoyl-CoA [cytosol] | several | 6.2.1.2, 6.2.1.3 | JH815513_1_61 or JH815513_1_62 or JH815514_1_201 or JH815514_1_47 | -
fatty-acid-CoA ligase (dodecanoate transport via vectoral Co-A coupling) | ATP [cytosol] + CoA [cytosol] + H+ [extracellular space] + ddca [extracellular space] => PPi [cytosol] + 2 H+ [cytosol] + AMP [cytosol] + Lauroyl-CoA [cytosol] | several | 6.2.1.2, 6.2.1.3 | JH815513_1_61 or JH815513_1_62 or JH815514_1_201 or JH815514_1_47 | -
fatty-acid-CoA ligase (tetradecanoate transport via vectoral Co-A coupling) | ATP [cytosol] + CoA [cytosol] + H+ [extracellular space] + Myristic acid [extracellular space] => PPi [cytosol] + 2 H+ [cytosol] + AMP [cytosol] + Myristoyl-CoA [cytosol] | several | 6.2.1.2, 6.2.1.3 | JH815513_1_61 or JH815513_1_62 or JH815514_1_201 or JH815514_1_47 | -
fatty-acid-CoA ligase (tetradecenoate transport via vectoral Co-A coupling) | ATP [cytosol] + CoA [cytosol] + H+ [extracellular space] + tetradecenoate [extracellular space] => PPi [cytosol] + H+ [cytosol] + AMP [cytosol] + Tetradecenoyl-CoA [cytosol] | several | 6.2.1.2, 6.2.1.3 | JH815513_1_61 or JH815513_1_62 or JH815514_1_201 or JH815514_1_47 | -
fatty-acid-CoA ligase (hexadecanoate transport via vectoral Co-A coupling) | ATP [cytosol] + CoA [cytosol] + H+ [extracellular space] + Palmitate [extracellular space] => PPi [cytosol] + 2 H+ [cytosol] + AMP [cytosol] + Palmitoyl-CoA [cytosol] | several | 6.2.1.2, 6.2.1.3 | JH815513_1_61 or JH815513_1_62 or JH815514_1_201 or JH815514_1_47 | -
fatty-acid-CoA ligase (hexadecenoate transport via vectoral Co-A coupling) | ATP [cytosol] + CoA [cytosol] + H+ [extracellular space] + hexadecenoate [extracellular space] => PPi [cytosol] + H+ [cytosol] + AMP [cytosol] + Hexadecenoyl-CoA [cytosol] | several | 6.2.1.2, 6.2.1.3 | JH815513_1_61 or JH815513_1_62 or JH815514_1_201 or JH815514_1_47 | -
fatty-acid-CoA ligase (octadecanoate transport via vectoral Co-A coupling) | ATP [cytosol] + CoA [cytosol] + H+ [extracellular space] + ocdca [extracellular space] => PPi [cytosol] + 2 H+ [cytosol] + AMP [cytosol] + strcoa [cytosol] | several | 6.2.1.2, 6.2.1.3 | JH815513_1_61 or JH815513_1_62 or JH815514_1_201 or JH815514_1_47 | -
fatty-acid-CoA ligase (octadecenoate transport via vectoral Co-A coupling) | ATP [cytosol] + CoA [cytosol] + H+ [extracellular space] + octadecenoate [extracellular space] => PPi [cytosol] + H+ [cytosol] + AMP [cytosol] + Octadecenoyl-CoA [cytosol] | several | 6.2.1.2, 6.2.1.3 | JH815513_1_61 or JH815513_1_62 or JH815514_1_201 or JH815514_1_47 | -
fatty-acid-CoA ligase (hexanoate transport via vectoral Co-A coupling) | ATP [cytosol] + CoA [cytosol] + H+ [extracellular space] + Hexanoate [extracellular space] => PPi [cytosol] + 2 H+ [cytosol] + AMP [cytosol] + Hexanoyl-CoA [cytosol] | several | 6.2.1.2, 6.2.1.3 | JH815513_1_61 or JH815513_1_62 or JH815514_1_201 or JH815514_1_47 | -
fatty-acid-CoA ligase (octanoate transport via vectoral Co-A coupling) | ATP [cytosol] + CoA [cytosol] + H+ [extracellular space] + octanoate [extracellular space] => PPi [cytosol] + 2 H+ [cytosol] + AMP [cytosol] + Octanoyl-CoA [cytosol] | several | 6.2.1.2, 6.2.1.3 | JH815513_1_61 or JH815513_1_62 or JH815514_1_201 or JH815514_1_47 | -
fatty-acid--CoA ligase (octadecynoate) | ATP + CoA + octadecynoate => PPi + AMP + Octadecynoyl-CoA | cytosol | 6.2.1.2, 6.2.1.3 | JH815513_1_61 or JH815513_1_62 or JH815514_1_201 or JH815514_1_47 | -
acyl-coenzyme A ligase | ATP + CoA + ocdca => PPi + H+ + AMP + strcoa | cytosol | 6.2.1.2, 6.2.1.3 | JH815513_1_61 or JH815513_1_62 or JH815514_1_201 or JH815514_1_47 | -
acyl-coenzyme A ligase | ATP + CoA + ddca => PPi + H+ + AMP + Lauroyl-CoA | cytosol | 6.2.1.2, 6.2.1.3 | JH815513_1_61 or JH815513_1_62 or JH815514_1_201 or JH815514_1_47 | -
fatty-acid--CoA ligase (decanoate), peroxisomal | ATP + CoA + Decanoate => PPi + H+ + AMP + Decanoyl-CoA | cytosol | 6.2.1.2, 6.2.1.3 | JH815513_1_61 or JH815513_1_62 or JH815514_1_201 or JH815514_1_47 | -
1-octanal dehydrogenase (NAD+) | H2O + NAD + octanal <=> 2 H+ + NADH + octanoate | cytosol | 1.2.1.3 | JH815515_1_68 or JH815516_1_188 | -
octanoyl-CoA ligase | ATP + CoA + octanoate => PPi + H+ + AMP + Octanoyl-CoA | cytosol | 6.2.1.2, 6.2.1.3 | JH815513_1_61 or JH815513_1_62 or JH815514_1_201 or JH815514_1_47 | -
fatty aldehyde dehydrogenase | H2O + NAD + 1-Octanal <=> 2 H+ + NADH + octanoate | cytosol | 1.2.1.3 | JH815515_1_68 or JH815516_1_188 | -
fatty-acid--CoA ligase (Iso-C16:1) | ATP + CoA + Fatty acid (Iso-C16:1) <=> PPi + H+ + AMP + Iso-C16:1 CoA | cytosol | 6.2.1.2, 6.2.1.3 | JH815513_1_61 or JH815513_1_62 or JH815514_1_201 or JH815514_1_47 | -
fatty-acid--CoA ligase (anteiso-C17:1) | ATP + CoA + Fatty acid (Anteiso-C17:1) <=> PPi + H+ + AMP + Anteiso-C17:1 CoA | cytosol | 6.2.1.2, 6.2.1.3 | JH815513_1_61 or JH815513_1_62 or JH815514_1_201 or JH815514_1_47 | -
fatty-acid--CoA ligase (Iso-C17:1) | ATP + CoA + Fatty acid (Iso-C17:1) <=> PPi + H+ + AMP + Iso-C17:1 CoA | cytosol | 6.2.1.2, 6.2.1.3 | JH815513_1_61 or JH815513_1_62 or JH815514_1_201 or JH815514_1_47 | -
fatty-acid--CoA ligase (Iso-C14:0) | ATP + CoA + fa1 => PPi + AMP + Iso-C14:0 CoA | cytosol | 6.2.1.2, 6.2.1.3 | JH815513_1_61 or JH815513_1_62 or JH815514_1_201 or JH815514_1_47 | -
fatty-acid--CoA ligase (anteiso-C15:0) | ATP + CoA + fa4 => PPi + AMP + Anteiso-C15:0 CoA | cytosol | 6.2.1.2, 6.2.1.3 | JH815513_1_61 or JH815513_1_62 or JH815514_1_201 or JH815514_1_47 | -
fatty-acid--CoA ligase (Iso-C15:0) | ATP + CoA + fa3 => PPi + AMP + Iso-C15:0 CoA | cytosol | 6.2.1.2, 6.2.1.3 | JH815513_1_61 or JH815513_1_62 or JH815514_1_201 or JH815514_1_47 | -
fatty-acid--CoA ligase (Iso-C16:0) | ATP + CoA + fa6 => PPi + AMP + Iso-C16:0 CoA | cytosol | 6.2.1.2, 6.2.1.3 | JH815513_1_61 or JH815513_1_62 or JH815514_1_201 or JH815514_1_47 | -
fatty-acid--CoA ligase (Iso-C17:0) | ATP + CoA + fa11 => PPi + AMP + Iso-C17:0 CoA | cytosol | 6.2.1.2, 6.2.1.3 | JH815513_1_61 or JH815513_1_62 or JH815514_1_201 or JH815514_1_47 | -
octanal dehydrogenase | H2O + NAD + 1-Octanal => 2 H+ + NADH + octanoate | cytosol | 1.2.1.3 | JH815515_1_68 or JH815516_1_188 | -
acyl coa transferase (c18:1(c9)) | ATP + CoA + Oleate => PPi + H+ + AMP + cis-octadec-9-enoyl-coa | cytosol | 6.2.1.2, 6.2.1.3 | JH815513_1_61 or JH815513_1_62 or JH815514_1_201 or JH815514_1_47 | -
3-Butyn-1-al:NAD+ oxidoreductase | H2O + NAD + 3-Butyn-1-al <=> 2 H+ + NADH + 3-Butynoate | cytosol | 1.2.1.3 | JH815515_1_68 or JH815516_1_188 | -

Genes: JH815515_1_68, JH815516_1_188, JH815513_1_61, JH815513_1_62, JH815514_1_201, JH815514_1_47

Subsystem: octane oxidation